Pseudomonas_aeruginosa_W45909_SEED_model (liaochen1988/Source_code_for_Pseudomonas_Metabolomics_Paper): Arginine and proline metabolism
Organism: Pseudomonas aeruginosa
35 reactions and 49 genes.
The model file names no subsystems; reactions are grouped by the subsystem or pathway that their identifiers have in BiGG, VMH, KEGG or MetaCyc, so a group may be only a fragment of its pathway.

1. trans-4-Hydroxy-L-proline 2-epimerase, EC 5.1.1.8
   trans-4-Hydroxy-L-proline ⇌ cis-4-Hydroxy-D-proline  (cytosol_0)
   Genes: fig|287.6636.peg.4099

2. cis-4-Hydroxy-D-proline:oxygen oxidoreductase (deaminating), EC 1.4.3.3
   O2 + cis-4-Hydroxy-D-proline → H2O2 + H+ + 1-Pyrroline-4-hydroxy-2-carboxylate  (cytosol_0)
   Genes: fig|287.6636.peg.4100

3. Creatinine iminohydrolase, EC 3.5.4.1, 3.5.4.21
   H2O + H+ + Creatinine ⇌ NH3 + N-Methylhydantoin  (cytosol_0)
   Genes: fig|287.6636.peg.928 or fig|287.6636.peg.935

4. 1-Pyrroline-4-hydroxy-2-carboxylate aminohydrolase (decyclizing), EC 3.5.4.22
   NH3 + 2,5-Dioxopentanoate → H2O + H+ + 1-Pyrroline-4-hydroxy-2-carboxylate  (cytosol_0)
   Genes: fig|287.6636.peg.4115 or fig|287.6636.peg.926

5. gamma-glutamyl-gamma aminobutyric acid dehydrogenase, EC 1.2.1.-
   H2O + NADP + gamma-glutamyl-gamma-butyraldehyde → NADPH + 2 H+ + gamma-Glutamyl-GABA  (cytosol_0)
   Genes: fig|287.6636.peg.1976

6. L-Arginine iminohydrolase, EC 3.5.3.6
   H2O + L-Arginine → NH3 + Citrulline  (cytosol_0)
   Genes: fig|287.6636.peg.6026 or fig|287.6636.peg.6026

7. 4-Guanidinobutanamide amidohydrolase, EC 3.5.1.4
   H2O + 4-Guanidinobutanamide → NH3 + 4-Guanidinobutanoate  (cytosol_0)
   Genes: fig|287.6636.peg.1500 or fig|287.6636.peg.1720 or fig|287.6636.peg.1213

8. 4-Guanidinobutanoate amidinohydrolase, EC 3.5.3.7
   H2O + 4-Guanidinobutanoate ⇌ Urea + GABA  (cytosol_0)
   Genes: fig|287.6636.peg.464

9. L Arginine 4 aminobutanoate amidinotransferase, EC 2.1.4.1
   L-Arginine + GABA ⇌ Ornithine + 4-Guanidinobutanoate  (cytosol_0)
   Genes: fig|287.6636.peg.2322

10. N2-Acetyl-L-ornithine:L-glutamate N-acetyltransferase, EC 2.3.1.35
   L-Glutamate + N-Acetylornithine ⇌ Ornithine + N-Acetyl-L-glutamate  (cytosol_0)
   Genes: fig|287.6636.peg.5158

11. L ornithine carboxy lyase putrescine forming, EC 4.1.1.17
   Ornithine + H+ → CO2 + Putrescine  (cytosol_0)
   Genes: fig|287.6636.peg.6138

12. L ornithine ammonia lyase cyclizing L proline forming, EC 4.3.1.12
   Ornithine ⇌ NH3 + L-Proline  (cytosol_0)
   Genes: fig|287.6636.peg.5692 or fig|287.6636.peg.1144

13. L-Proline:NADP+ 5-oxidoreductase, EC 1.5.1.2
   NADP + L-Proline ⇌ NADPH + 2 H+ + 1-Pyrroline-5-carboxylate  (cytosol_0)
   Genes: fig|287.6636.peg.417

14. L-Proline:NAD+ 5-oxidoreductase, EC 1.5.1.2
   NAD + L-Proline ⇌ NADH + 2 H+ + 1-Pyrroline-5-carboxylate  (cytosol_0)
   Genes: fig|287.6636.peg.417

15. proline racemase, EC 5.1.1.4
   L-Proline ⇌ D-Proline  (cytosol_0)
   Genes: fig|287.6636.peg.4099

16. D-Proline:oxygen oxidoreductase (deaminating), EC 1.4.3.3
   O2 + D-Proline → H2O2 + H+ + 1-Pyrroline-2-carboxylate  (cytosol_0)
   Genes: fig|287.6636.peg.4100

17. N2-Acetyl-L-ornithine amidohydrolase, EC 3.5.1.14, 3.5.1.16
   H2O + N-Acetylornithine ⇌ Acetate + Ornithine  (cytosol_0)
   Genes: fig|287.6636.peg.3728

18. Carbamoyl-phosphate:L-ornithine carbamoyltransferase, EC 2.1.3.3
   Ornithine + Carbamoylphosphate → Phosphate + H+ + Citrulline  (cytosol_0)
   Genes: fig|287.6636.peg.1566 or fig|287.6636.peg.6027

19. L arginine carboxy lyase agmatine forming, EC 4.1.1.19
   L-Arginine + H+ → CO2 + Agmatine  (cytosol_0)
   Genes: fig|287.6636.peg.5620

20. Agmatine iminohydrolase, EC 3.5.3.12
   H2O + Agmatine → NH3 + N-Carbamoylputrescine  (cytosol_0)
   Genes: fig|287.6636.peg.4149 or fig|287.6636.peg.310

21. carbamoyl-phosphate:N2-acetyl-L-ornithine carbamoyltransferase, EC 2.1.3.9
   Carbamoylphosphate + N-Acetylornithine → Phosphate + H+ + N-Acetyl-L-citrulline  (cytosol_0)
   Genes: fig|287.6636.peg.582

22. 4-Aminobutyraldehyde:NAD+ oxidoreductase, EC 1.2.1.3
   H2O + NADP + 4-Aminobutanal → NADPH + 2 H+ + GABA  (cytosol_0)
   Genes: fig|287.6636.peg.3348 or fig|287.6636.peg.6174 or fig|287.6636.peg.961 or fig|287.6636.peg.387 or fig|287.6636.peg.3206 or fig|287.6636.peg.232 or fig|287.6636.peg.786

23. 4-aminobutanal:NAD+ 1-oxidoreductase, EC 1.2.1.-, 1.2.1.19, 1.2.1.3
   H2O + NAD + 4-Aminobutanal → NADH + 2 H+ + GABA  (cytosol_0)
   Genes: (fig|287.6636.peg.387 or fig|287.6636.peg.3206 or fig|287.6636.peg.961 or fig|287.6636.peg.3348 or fig|287.6636.peg.6174 or fig|287.6636.peg.786 or fig|287.6636.peg.232) or fig|287.6636.peg.3087 or fig|287.6636.peg.1976

24. rxn05126, EC 1.2.1.-
   H2O + NAD + gamma-glutamyl-gamma-butyraldehyde → NADH + 2 H+ + gamma-Glutamyl-GABA  (cytosol_0)
   Genes: fig|287.6636.peg.1976

25. N2-succinyl-L-arginine iminohydrolase (decarboxylating), EC 2.6.1.69, 3.5.3.23
   2 H2O + 2 H+ + N2-Succinyl-L-arginine → CO2 + 2 NH3 + N2-Succinyl-L-ornithine  (cytosol_0)
   Genes: fig|287.6636.peg.4673 or fig|287.6636.peg.6026

26. N2-succinyl-L-ornithine:2-oxoglutarate 5-aminotransferase, EC 2.6.1.13, 2.6.1.81
   2-Oxoglutarate + N2-Succinyl-L-ornithine ⇌ L-Glutamate + N-Succinyl-L-glutamate 5-semialdehyde  (cytosol_0)
   Genes: fig|287.6636.peg.4677

27. ATP:L-glutamate 5-phosphotransferase, EC 2.7.2.11
   ATP + L-Glutamate ⇌ ADP + L-Glutamyl 5-phosphate  (cytosol_0)
   Genes: fig|287.6636.peg.5327

28. L glutamate 5 semialdehyde NADP 5 oxidoreductase phosphorylating, EC 1.2.1.41
   NADPH + H+ + L-Glutamyl 5-phosphate → NADP + Phosphate + L-Glutamate5-semialdehyde  (cytosol_0)
   Genes: fig|287.6636.peg.976

29. L-glutamate 5-semialdehyde dehydratase (spontaneous)
   L-Glutamate5-semialdehyde → H2O + H+ + 1-Pyrroline-5-carboxylate  (cytosol_0)
   Genes: unknown gene

30. L-Glutamate 5-semialdehyde:NAD+ oxidoreductase, EC 1.2.1.88, 1.5.1.12
   H2O + NAD + L-Glutamate5-semialdehyde → NADH + L-Glutamate + 2 H+  (cytosol_0)
   Genes: fig|287.6636.peg.4795

31. Acetyl-CoA:L-glutamate N-acetyltransferase, EC 2.3.1.1
   Acetyl-CoA + L-Glutamate → CoA + H+ + N-Acetyl-L-glutamate  (cytosol_0)
   Genes: fig|287.6636.peg.4298 or fig|287.6636.peg.5158 or fig|287.6636.peg.6060

32. N-succinyl-L-glutamate amidohydrolase, EC 3.5.1.96
   H2O + N-Succinyl-L-glutamate ⇌ L-Glutamate + Succinate  (cytosol_0)
   Genes: fig|287.6636.peg.4671 or fig|287.6636.peg.4671

33. N-succinyl-L-glutamate 5-semialdehyde:NAD+ oxidoreductase, EC 1.2.1.-, 1.2.1.71
   H2O + NAD + N-Succinyl-L-glutamate 5-semialdehyde → NADH + 2 H+ + N-Succinyl-L-glutamate  (cytosol_0)
   Genes: fig|287.6636.peg.4674

34. N acetyl L glutamate 5 semialdehyde NADP 5 oxidoreductase phosphrylating, EC 1.2.1.38
   NADPH + H+ + n-acetylglutamyl-phosphate → NADP + Phosphate + 2-Acetamido-5-oxopentanoate  (cytosol_0)
   Genes: fig|287.6636.peg.689

35. Urea-1-carboxylate amidohydrolase, EC 3.5.1.54
   H2O + 3 H+ + Allophanate → 2 CO2 + 2 NH3  (cytosol_0)
   Genes: (fig|287.6636.peg.3225 or fig|287.6636.peg.525 or fig|287.6636.peg.5268) and (fig|287.6636.peg.5269 or fig|287.6636.peg.524 or fig|287.6636.peg.3224)

Genes: fig|287.6636.peg.4099, fig|287.6636.peg.4677, fig|287.6636.peg.5327, fig|287.6636.peg.4298, fig|287.6636.peg.5158, fig|287.6636.peg.6060, fig|287.6636.peg.928, fig|287.6636.peg.935, fig|287.6636.peg.6138, fig|287.6636.peg.4115, fig|287.6636.peg.926, fig|287.6636.peg.1976, fig|287.6636.peg.6026, fig|287.6636.peg.5692, fig|287.6636.peg.1144, fig|287.6636.peg.4100, fig|287.6636.peg.1500, fig|287.6636.peg.1720, fig|287.6636.peg.1213, fig|287.6636.peg.5620, fig|287.6636.peg.464, fig|287.6636.peg.417, fig|287.6636.peg.582, fig|287.6636.peg.4674, fig|287.6636.peg.3728, fig|287.6636.peg.2322, fig|287.6636.peg.4671, fig|287.6636.peg.3348, fig|287.6636.peg.6174, fig|287.6636.peg.961, fig|287.6636.peg.387, fig|287.6636.peg.3206, fig|287.6636.peg.232, fig|287.6636.peg.786, fig|287.6636.peg.3087, fig|287.6636.peg.4673, fig|287.6636.peg.976, fig|287.6636.peg.689, fig|287.6636.peg.4795, fig|287.6636.peg.3225, fig|287.6636.peg.525, fig|287.6636.peg.5268, fig|287.6636.peg.5269, fig|287.6636.peg.524, fig|287.6636.peg.3224, fig|287.6636.peg.4149, fig|287.6636.peg.310, fig|287.6636.peg.1566, fig|287.6636.peg.6027